AGORA2 Clostridium symbiosum WAL 14673: Pentose and glucuronate interconversions
Organism: Clostridium symbiosum WAL 14673
6 reactions and 10 genes.

reaction | equation | compartment | EC | gene rule | PMID
L-arabinose isomerase | L-arabinose ⇌ L-Ribulose | cytosol | 5.3.1.4 | 742741.3.peg.3014 | -
2-dehydro-3-deoxygluconokinase | 2-Dehydro-3-deoxy-D-gluconate + ATP → 2-Dehydro-3-deoxy-D-gluconate 6-phosphate + ADP + H+ | cytosol | 2.7.1.178, 2.7.1.45 | 742741.3.peg.3039 | -
Mannonate oxidoreductase | D-Mannonate + NAD+ ⇌ D-Fructuronate + H+ + NADH | cytosol | 1.1.1.57 | 742741.3.peg.3034 | -
L-ribulose-5-phosphate 3-epimerase | L-Ribulose 5-phosphate ⇌ L-Xylulose 5-phosphate | cytosol | 5.1.3.22, 5.-.-.- | 742741.3.1125_38.peg or 742741.3.3999_38.peg | -
L-ribulose-phosphate 4-epimerase | L-Ribulose 5-phosphate ⇌ D-xylulose 5-phosphate(2-) | cytosol | 5.1.3.4 | 742741.3.peg.3012 or 742741.3.peg.3997 or 742741.3.peg.732 | -
UDPglucoseNAD+ oxidoreductase | H2O + 2 NAD+ + UDPglucose ⇌ 3 H+ + 2 NADH + UDP-D-glucuronate | cytosol | 1.1.1.22 | 742741.3.peg.3227 or 742741.3.peg.518 | -

Genes: 742741.3.peg.3014, 742741.3.peg.3039, 742741.3.peg.3034, 742741.3.1125_38.peg, 742741.3.3999_38.peg, 742741.3.peg.3012, 742741.3.peg.3997, 742741.3.peg.732, 742741.3.peg.3227, 742741.3.peg.518